N-glycan degradation in Bacillus cereus BDRD Cer4
Subsystem of AGORA2 Bacillus cereus BDRD Cer4, a genome-scale metabolic model of Bacillus cereus BDRD Cer4, version 2.01. It holds 5 reactions and 4 genes.

1. CMP-N-acetylneuraminate:alpha-N-acetylneuraminyl-2,3-beta-D-galactoside alpha-2,8-N-acetylneuraminyltransferase
   CMP-N-acetyl-beta-neuraminate(2-) + alpha-N-acetylneuraminosyl-(2->3)-beta-D-galactosyl-(1->4)-beta-D-glucosylceramide(1-) <-> CMP + GD3 + H+  (cytosol)
   Genes: BCERE0015_RS19855

2. CMP-N-acetylneuraminate:alpha-N-acetylneuraminyl-2,3-beta-D-galactoside alpha-2,8-N-acetylneuraminyltransferase
   alpha-N-Acetylneuraminyl-2,3-beta-D-galactosyl-R + CMP-N-acetyl-beta-neuraminate(2-) <-> alpha-N-Acetylneuraminyl-2,8-alpha-N-acetylneuraminyl-2,3-beta-D- galactosyl-R + CMP + H+  (cytosol)
   Genes: BCERE0015_RS19855

3. Acylneuraminyl hydrolase
   N-acetylneuraminate + GT1b <-> GQ1 + H2O  (cytosol)
   Genes: BCERE0015_RS18775

4. Acylneuraminyl hydrolase
   N-acetylneuraminate + D-galactosyl-N-acylsphingosine + H+ <-> N-Acetylneuraminyl-Galactosylceramide + H2O  (cytosol)
   Genes: BCERE0015_RS18775

5. D-Galactosyl-N-acetyl-D-galactosaminyl-(N-acetylneuraminyl)-D- galactosyl-D-glucosylceramide galactohydrolase
   ganglioside GM1 + H2O <-> N-Acetyl-D-galactosaminyl-1,4-beta-N-acetylneuraminyl-2,3-alpha-D- galactosyl-1,4-beta-D-glucosylceramide + D-Galactose  (cytosol)
   Genes: BCERE0015_RS01405 or BCERE0015_RS27335